Reactions with no subsystem in Thomasclavelia spiroformis DSM 1552 (part 1 of 2)
Subsystem of . (ModelSEED/MicrobiomeNotebooks), a genome-scale metabolic model of Thomasclavelia spiroformis DSM 1552. It holds 296 reactions and 197 genes.

reaction | equation | compartment | EC | gene rule | PMID
FACOAL160(ISO) | ATP + CoA + fa6 => PPi + AMP + fa6coa | cytosol | 6.2.1.3 | IKAFOJ_08045 | -
isohexadecanoyl-lipoteichoic acid synthesis (n=24), linked, unsubstituted | 24 CDPglycerol + Diglucosyl-1,2 diisohexadecanoylglycerol <=> 24 CMP + 24 H+ + Isohexadecanoyllipoteichoic acid (n=24), linked, unsubstituted | cytosol | 2.7.8.12 | IKAFOJ_08385 or IKAFOJ_08390 or IKAFOJ_08395 | -
isohexadecanoyl-lipoteichoic acid synthesis (n=24), linked, glucose substituted | 24 UDP-glucose + Isohexadecanoyllipoteichoic acid (n=24), linked, unsubstituted <=> 24 UDP + Isohexadecanoyllipoteichoic acid (n=24), linked, glucose substituted | cytosol | 2.4.1.52 | IKAFOJ_00255 | -
isohexadecanoyl-lipoteichoic acid synthesis (n=24), linked, N-acetylglucosamine substituted | 24 UDP-N-acetylglucosamine + Isohexadecanoyllipoteichoic acid (n=24), linked, unsubstituted <=> 24 UDP + Isohexadecanoyllipoteichoic acid (n=24), linked, N-acetyl-D-glucosamine | cytosol | 2.7.8.- | IKAFOJ_10100 | -
[Acyl-carrier-protein] acetyltransferase | CoA + Myristoyl-ACP <=> Myristoyl-CoA + ACP | cytosol | - | IKAFOJ_01295 | -
stearyl-ACP:[acyl-carrier-protein] transferase | CoA + H+ + Octodecanoyl-ACP <=> strcoa + ACP | cytosol | 2.3.1.3 | IKAFOJ_00880 | -
acyl-[acyl-carrier-protein] synthetase  (n-C16:1) | ATP + ACP + hexadecenoate => PPi + AMP + 2 H+ + Hexadecenoyl-ACP | cytosol | 6.2.1.20 | IKAFOJ_01250 | -
laurate-[acyl-carrier-protein] ligase | ATP + ddca + ACP => PPi + AMP + H+ + Dodecanoyl-ACP | cytosol | 6.2.1.20 | IKAFOJ_01250 | -
glycerol-3-phosphate acyltransferase (C12:0) | Glycerol-3-phosphate + Dodecanoyl-ACP => ACP + 1-dodecanoyl-sn-glycerol 3-phosphate | cytosol | 2.3.1.15 | IKAFOJ_01250 | -
acyl-[acyl-carrier-protein] synthetase  (n-C14:1) | ATP + ACP + tetradecenoate => PPi + AMP + 2 H+ + Tetradecenoyl-ACP | cytosol | 6.2.1.20 | IKAFOJ_01250 | -
glycerol-3-phosphate acyltransferase (C14:1) | 2 H+ + Glycerol-3-phosphate + Tetradecenoyl-ACP => ACP + 1-tetradec-7-enoyl-sn-glycerol 3-phosphate | cytosol | 2.3.1.15 | IKAFOJ_01250 | -
GramNegativeBiomass | 0.0332 DNA + 0.6256 Protein + 0.2202 mRNA + 0.00548423 CoM + 0.00548423 5-O-({[(2S)-1-{[(1S)-1-carboxylato-4-{[(1S)-1-carboxylato-4-{[(1S)-1,3-dicarboxylatopropyl]amino}-4-oxobutyl]amino}-4-oxobutyl]amino}-1-oxopropan-2-yl]oxy}phosphinato)-1-deoxy-1-(8-hydroxy-2,4-dioxo-2H-pyrimido[4,5-b]quinolin-3-id-10(4H)-yl)-D-ribitol + 0.00548423 Calomide + 0.00548423 HTP + 0.00548423 Tetrahydrofolate + 0.00548423 Acetyl-CoA + 0.00548423 CoA + 0.00548423 NAD + 0.00548423 NADH + 0.00548423 NADP + 0.00548423 NADPH + 0.00548423 Succinyl-CoA + 0.00548423 methanofuran b + 0.00548423 Putrescine + 0.00548423 Spermidine + 0.00548423 ACP + 0.0106068 2,3-bis-O-geranylgeranyl-sn-glycero-1-phosphoethanolamine + 0.0106068 (2S)-2,3-bis{[(3R,7R,11R)-3,7,11,15-tetramethylhexadecyl]oxy}propyl (1S,2R,3S,4S,5R,6R)-2,3,4,6-tetrahydroxy-5-(phosphonatooxy)cyclohexyl phosphate + 0.0106068 2,3-O-diphytanyl-sn-glycero-1-phospho-myo-inositol + 0.0106068 2,3-O-phytanyl-sn-glycero-1-phosphoethanolamine + 0.0106068 (2S,8S,12E,16E,20E)-2-azaniumyl-13,17,21,25-tetramethyl-5-oxido-8-{[(2E,6E,10E)-3,7,11,15-tetramethylhexadeca-2,6,10,14-tetraen-1-yl]oxy}-4,6,10-trioxa-5-phosphahexacosa-12,16,20,24-tetraen-1-oate 5-oxide + 0.0106068 (2S,8S,13R,17R,21R)-2-azaniumyl-13,17,21,25-tetramethyl-5-oxido-8-{[(3R,7R,11R)-3,7,11,15-tetramethylhexadecyl]oxy}-4,6,10-trioxa-5-phosphahexacosan-1-oate 5-oxide + 0.00432681 UDP-glucose + 0.00432681 UDP-galactose + 0.00432681 UDP-N-acetyl-D-galactosamine + 0.00432681 UDPglucuronate + 40 ATP + 40 H2O => 0.00548423 Dimethylbenzimidazole + 0.00548423 Cobinamide + 39.9945 ADP + 0.00548423 apo-ACP + 39.9945 Phosphate + 40 H+ + Biomass | cytosol | - | - | -
Lysophospholipase L1 (2-acylglycerophosphotidate, n-C14:1) (periplasm) | H2O + 1-tetradec-7-enoyl-sn-glycerol 3-phosphate => 2 H+ + Glycerol-3-phosphate + tetradecenoate | cytosol | 3.1.1.5 | IKAFOJ_02080 or IKAFOJ_03635 | -
isopentadecanoyl-CDPdiacylglycerol:sn-glycerol-3-phosphate 3-phosphatidyltransferase | Glycerol-3-phosphate + CDP-1,2-diisopentadecanoylglycerol <=> CMP + Diisopentadecanoylphosphatidylglycerophosphate | cytosol | 2.7.8.5 | IKAFOJ_02090 or IKAFOJ_02720 | -
isopentadecanoyl-Phosphatidylglycerophosphate phosphohydrolase | H2O + Diisopentadecanoylphosphatidylglycerophosphate => Phosphate + H+ + Diisopentadecanoylphosphatidylglycerol | cytosol | 3.1.3.27 | IKAFOJ_00215 | -
Lysophospholipase L2 (2-acylglycerophosphotidate, n-C12:0) | H2O + 2-dodecanoyl-sn-glycerol 3-phosphate <=> 2 H+ + Glycerol-3-phosphate + ddca | cytosol | 3.1.1.5 | IKAFOJ_02080 or IKAFOJ_03635 | -
Lysophospholipase L1 (2-acylglycerophosphotidate, n-C12:0) (periplasm) | H2O + 1-dodecanoyl-sn-glycerol 3-phosphate <=> H+ + Glycerol-3-phosphate + ddca | cytosol | 3.1.1.5 | IKAFOJ_02080 or IKAFOJ_03635 | -
Lysophospholipase L2 (2-acylglycerophosphotidate, n-C18:1) | H2O + 2-octadec-11-enoyl-sn-glycerol 3-phosphate <=> 2 H+ + Glycerol-3-phosphate + octadecenoate | cytosol | 3.1.1.5 | IKAFOJ_02080 or IKAFOJ_03635 | -
Lysophospholipase L1 (2-acylglycerophosphotidate, n-C18:1) (periplasm) | H2O + 1-octadec-11-enoyl-sn-glycerol 3-phosphate <=> 2 H+ + Glycerol-3-phosphate + octadecenoate | cytosol | 3.1.1.5 | IKAFOJ_02080 or IKAFOJ_03635 | -
anteisopentadecanoyl-CDPdiacylglycerol:sn-glycerol-3-phosphate 3-phosphatidyltransferase | Glycerol-3-phosphate + CDP-1,2-dianteisopentadecanoylglycerol <=> CMP + Dianteisopentadecanoylphosphatidylglycerophosphate | cytosol | 2.7.8.5 | IKAFOJ_02090 or IKAFOJ_02720 | -
anteisopentadecanoyl-Phosphatidylglycerophosphate phosphohydrolase | H2O + Dianteisopentadecanoylphosphatidylglycerophosphate => Phosphate + H+ + Dianteisopentadecanoylphosphatidylglycerol | cytosol | 3.1.3.27 | IKAFOJ_00215 | -
Lysophospholipase L1 (2-acylglycerophosphotidate, n-C16:0) (periplasm) | H2O + 1-hexadecanoyl-sn-glycerol 3-phosphate <=> 2 H+ + Glycerol-3-phosphate + Palmitate | cytosol | 3.1.1.5 | IKAFOJ_02080 or IKAFOJ_03635 | -
Phosphatidylglycerol synthase (n-C16:0) | Glycerol-3-phosphate + CDP-1,2-dihexadecanoylglycerol <=> CMP + Phosphatidylglycerophosphate dihexadecanoyl | cytosol | 2.7.8.5 | IKAFOJ_02090 or IKAFOJ_02720 | -
phosphatidylglycerol phosphate phosphatase (n-C16:0) | H2O + Phosphatidylglycerophosphate dihexadecanoyl => Phosphate + H+ + Phosphatidylglycerol dihexadecanoyl | cytosol | 3.1.3.27 | IKAFOJ_00215 | -
Phosphatidylglycerol synthase (n-C18:1) | Glycerol-3-phosphate + CDP-1,2-dioctadec-11-enoylglycerol <=> CMP + Phosphatidylglycerophosphate dioctadec-11-enoyl | cytosol | 2.7.8.5 | IKAFOJ_02090 or IKAFOJ_02720 | -
phosphatidylglycerol phosphate phosphatase (n-C18:1) | H2O + Phosphatidylglycerophosphate dioctadec-11-enoyl => Phosphate + H+ + Phosphatidylglycerol dioctadec-11-enoyl | cytosol | 3.1.3.27 | IKAFOJ_00215 | -
Lysophospholipase L2 (2-acylglycerophosphotidate, n-C18:0) | H2O + 2-octadecanoyl-sn-glycerol 3-phosphate <=> 2 H+ + Glycerol-3-phosphate + ocdca | cytosol | 3.1.1.5 | IKAFOJ_02080 or IKAFOJ_03635 | -
Lysophospholipase L1 (2-acylglycerophosphotidate, n-C18:0) (periplasm) | H2O + 1-octadecanoyl-sn-glycerol 3-phosphate <=> H+ + Glycerol-3-phosphate + ocdca | cytosol | 3.1.1.5 | IKAFOJ_02080 or IKAFOJ_03635 | -
isohexadecanoyl-CDPdiacylglycerol:sn-glycerol-3-phosphate 3-phosphatidyltransferase | Glycerol-3-phosphate + CDP-1,2-diisohexadecanoylglycerol <=> CMP + Diisohexadecanoylphosphatidylglycerophosphate | cytosol | 2.7.8.5 | IKAFOJ_02090 or IKAFOJ_02720 | -
isohexadecanoyl-Phosphatidylglycerophosphate phosphohydrolase | H2O + Diisohexadecanoylphosphatidylglycerophosphate => Phosphate + H+ + Diisohexadecanoylphosphatidylglycerol | cytosol | 3.1.3.27 | IKAFOJ_00215 | -
Lysophospholipase L2 (2-acylglycerophosphotidate, n-C16:1) | H2O + 2-hexadec-9-enoyl-sn-glycerol 3-phosphate <=> 2 H+ + Glycerol-3-phosphate + hexadecenoate | cytosol | 3.1.1.5 | IKAFOJ_02080 or IKAFOJ_03635 | -
Phosphatidylglycerol synthase (n-C18:0) | Glycerol-3-phosphate + CDP-1,2-dioctadecanoylglycerol <=> CMP + Phosphatidylglycerophosphate dioctadecanoyl | cytosol | 2.7.8.5 | IKAFOJ_02090 or IKAFOJ_02720 | -
phosphatidylglycerol phosphate phosphatase (n-C18:0) | H2O + Phosphatidylglycerophosphate dioctadecanoyl => Phosphate + H+ + Phosphatidylglycerol dioctadecanoyl | cytosol | 3.1.3.27 | IKAFOJ_00215 | -
Lysophospholipase L2 (2-acylglycerophosphotidate, n-C16:0) | H2O + 2-hexadecanoyl-sn-glycerol 3-phosphate <=> 2 H+ + Glycerol-3-phosphate + Palmitate | cytosol | 3.1.1.5 | IKAFOJ_02080 or IKAFOJ_03635 | -
Phosphatidylglycerol synthase (n-C14:1) | Glycerol-3-phosphate + CDP-1,2-ditetradec-7-enoylglycerol <=> CMP + Phosphatidylglycerophosphate ditetradec-7-enoyl | cytosol | 2.7.8.5 | IKAFOJ_02090 or IKAFOJ_02720 | -
phosphatidylglycerol phosphate phosphatase (n-C14:1) | H2O + Phosphatidylglycerophosphate ditetradec-7-enoyl => Phosphate + H+ + Phosphatidylglycerol ditetradec-7-enoyl | cytosol | 3.1.3.27 | IKAFOJ_00215 | -
Lysophospholipase L2 (2-acylglycerophosphotidate, n-C14:0) | H2O + 2-tetradecanoyl-sn-glycerol 3-phosphate <=> 2 H+ + Glycerol-3-phosphate + Myristic acid | cytosol | 3.1.1.5 | IKAFOJ_02080 or IKAFOJ_03635 | -
Glycerophosphodiester phosphodiesterase (Glycerophosphoserine) | H2O + Glycerophosphoserine <=> L-Serine + H+ + Glycerol-3-phosphate | cytosol | 3.1.4.46 | IKAFOJ_10920 | -
isohexadecanoyl-CDPdiacylglycerol-serine O-phosphatidyltransferase | L-Serine + CDP-1,2-diisohexadecanoylglycerol => CMP + 2 H+ + Diisohexadecanoylphosphatidylserine | cytosol | 2.7.8.8 | IKAFOJ_00770 | -
isohexadecanoyl-phosphatidylserine decarboxylase | 2 H+ + Diisohexadecanoylphosphatidylserine => CO2 + Diisohexadecanoylphosphatidylethanolamine | cytosol | 4.1.1.65 | IKAFOJ_00775 | -
isotetradecanoyl-CDPdiacylglycerol-serine O-phosphatidyltransferase | L-Serine + CDP-1,2-diisotetradecanoylglycerol => CMP + 2 H+ + Diisotetradecanoylphosphatidylserine | cytosol | 2.7.8.8 | IKAFOJ_00770 | -
isotetradecanoyl-phosphatidylserine decarboxylase | 2 H+ + Diisotetradecanoylphosphatidylserine => CO2 + Diisotetradecanoylphosphatidylethanolamine | cytosol | 4.1.1.65 | IKAFOJ_00775 | -
Phosphatidylserine syntase (n-C14:0) | L-Serine + CDP-1,2-ditetradecanoylglycerol => CMP + 2 H+ + phosphatidylserine ditetradecanoyl | cytosol | 2.7.8.8 | IKAFOJ_00770 | -
Phosphatidylserine decarboxylase (n-C14:0) | 2 H+ + phosphatidylserine ditetradecanoyl => CO2 + phosphatidylethanolamine ditetradecanoyl | cytosol | 4.1.1.65 | IKAFOJ_00775 | -
Phosphatidylserine syntase (n-C16:1) | L-Serine + CDP-1,2-dihexadec-9-enoylglycerol => CMP + 2 H+ + phosphatidylserine dihexadec-9-enoyl | cytosol | 2.7.8.8 | IKAFOJ_00770 | -
Phosphatidylserine decarboxylase (n-C16:1) | 2 H+ + phosphatidylserine dihexadec-9-enoyl => CO2 + phosphatidylethanolamine dihexadec-9enoyl | cytosol | 4.1.1.65 | IKAFOJ_00775 | -
anteisopentadecanoyl-CDPdiacylglycerol-serine O-phosphatidyltransferase | L-Serine + CDP-1,2-dianteisopentadecanoylglycerol => CMP + 2 H+ + Dianteisopentadecanoylphosphatidylserine | cytosol | 2.7.8.8 | IKAFOJ_00770 | -
anteisopentadecanoyl-phosphatidylserine decarboxylase | 2 H+ + Dianteisopentadecanoylphosphatidylserine => CO2 + Dianteisopentadecanoylphosphatidylethanolamine | cytosol | 4.1.1.65 | IKAFOJ_00775 | -
anteisoheptadecanoyl-CDPdiacylglycerol-serine O-phosphatidyltransferase | L-Serine + CDP-1,2-dianteisoheptadecanoylglycerol => CMP + 2 H+ + Dianteisoheptadecanoylphosphatidylserine | cytosol | 2.7.8.8 | IKAFOJ_00770 | -
anteisoheptadecanoyl-phosphatidylserine decarboxylase | 2 H+ + Dianteisoheptadecanoylphosphatidylserine => CO2 + Dianteisoheptadecanoylphosphatidylethanolamine | cytosol | 4.1.1.65 | IKAFOJ_00775 | -
Phosphatidylserine syntase (n-C18:0) | L-Serine + CDP-1,2-dioctadecanoylglycerol => CMP + 2 H+ + phosphatidylserine dioctadecanoyl | cytosol | 2.7.8.8 | IKAFOJ_00770 | -
Phosphatidylserine decarboxylase (n-C18:0) | 2 H+ + phosphatidylserine dioctadecanoyl => CO2 + phosphatidylethanolamine dioctadecanoyl | cytosol | 4.1.1.65 | IKAFOJ_00775 | -
Protein synthesis (B. subtilis) | 0.760143 L-Alanine + 27.7021 H2O + 35.617 ATP + 0.437749 L-Arginine + 0.356744 L-Asparagine + 0.356744 L-Aspartate + 0.135503 L-Cysteine + 0.38947 L-Glutamine + 0.38947 L-Glutamate + 0.9066 Glycine + 0.140237 L-Histidine + 0.429905 L-Isoleucine + 0.666697 L-Leucine + 0.507799 L-Lysine + 0.227461 L-Methionine + 0.274117 L-Phenylalanine + 0.327128 L-Proline + 0.319284 L-Serine + 0.375405 L-Threonine + 0.0841142 L-Tryptophan + 0.204066 L-Tyrosine + 0.626262 L-Valine => Protein + 35.617 ADP + 35.617 Phosphate + 35.617 H+ | cytosol | - | IKAFOJ_06145 and IKAFOJ_11450 and IKAFOJ_10985 and IKAFOJ_11480 and IKAFOJ_07445 and IKAFOJ_11460 and IKAFOJ_03270 and IKAFOJ_11350 and (IKAFOJ_05550 or IKAFOJ_10965) and IKAFOJ_02600 and IKAFOJ_07875 and IKAFOJ_00035 and IKAFOJ_07280 and IKAFOJ_00125 and IKAFOJ_00835 and IKAFOJ_02380 and IKAFOJ_07880 and IKAFOJ_11570 and IKAFOJ_11925 and IKAFOJ_11595 and IKAFOJ_04160 and IKAFOJ_01025 and IKAFOJ_03030 and IKAFOJ_11915 and IKAFOJ_11365 and IKAFOJ_11470 and IKAFOJ_11475 and IKAFOJ_01640 and IKAFOJ_11415 and IKAFOJ_01635 and IKAFOJ_07500 and IKAFOJ_11465 and IKAFOJ_08425 and IKAFOJ_11440 and IKAFOJ_11485 and IKAFOJ_11410 and IKAFOJ_11455 and IKAFOJ_03035 and IKAFOJ_11400 and IKAFOJ_11360 and IKAFOJ_11445 and IKAFOJ_07825 and IKAFOJ_11565 and IKAFOJ_07015 and IKAFOJ_10595 and (IKAFOJ_05345 or IKAFOJ_10890) and IKAFOJ_11590 and IKAFOJ_11370 and IKAFOJ_06205 and IKAFOJ_03385 and IKAFOJ_02595 and IKAFOJ_12095 and IKAFOJ_11395 and IKAFOJ_10600 and IKAFOJ_03150 and IKAFOJ_00800 and IKAFOJ_01175 and IKAFOJ_11425 and IKAFOJ_11495 and IKAFOJ_03735 and IKAFOJ_08455 and IKAFOJ_07435 and IKAFOJ_11605 and IKAFOJ_06185 and IKAFOJ_11435 and IKAFOJ_11490 and IKAFOJ_02465 and IKAFOJ_11600 and IKAFOJ_11430 and IKAFOJ_03755 and IKAFOJ_11405 and IKAFOJ_03025 and IKAFOJ_01435 and IKAFOJ_11420 and IKAFOJ_11870 | -
Phosphatidylserine syntase (n-C12:0) | L-Serine + CDP-1,2-didodecanoylglycerol => CMP + 2 H+ + phosphatidylserine didodecanoyl | cytosol | 2.7.8.8 | IKAFOJ_00770 | -
Phosphatidylserine decarboxylase (n-C12:0) | 2 H+ + phosphatidylserine didodecanoyl => CO2 + phosphatidylethanolamine didodecanoyl | cytosol | 4.1.1.65 | IKAFOJ_00775 | -
isopentadecanoyl-CDPdiacylglycerol-serine O-phosphatidyltransferase | L-Serine + CDP-1,2-diisopentadecanoylglycerol => CMP + 2 H+ + Diisopentadecanoylphosphatidylserine | cytosol | 2.7.8.8 | IKAFOJ_00770 | -
isopentadecanoyl-phosphatidylserine decarboxylase | 2 H+ + Diisopentadecanoylphosphatidylserine => CO2 + Diisopentadecanoylphosphatidylethanolamine | cytosol | 4.1.1.65 | IKAFOJ_00775 | -
isoheptadecanoyl-CDPdiacylglycerol-serine O-phosphatidyltransferase | L-Serine + CDP-1,2-diisoheptadecanoylglycerol => CMP + 2 H+ + Diisoheptadecanoylphosphatidylserine | cytosol | 2.7.8.8 | IKAFOJ_00770 | -
isoheptadecanoyl-phosphatidylserine decarboxylase | 2 H+ + Diisoheptadecanoylphosphatidylserine => CO2 + Diisoheptadecanoylphosphatidylethanolamine | cytosol | 4.1.1.65 | IKAFOJ_00775 | -
Phosphatidylserine syntase (n-C18:1) | L-Serine + CDP-1,2-dioctadec-11-enoylglycerol => CMP + 2 H+ + phosphatidylserine dioctadec-11-enoyl | cytosol | 2.7.8.8 | IKAFOJ_00770 | -
Phosphatidylserine decarboxylase (n-C18:1) | 2 H+ + phosphatidylserine dioctadec-11-enoyl => CO2 + phosphatidylethanolamine dioctadec-11-enoyl | cytosol | 4.1.1.65 | IKAFOJ_00775 | -
Phosphatidylserine syntase (n-C14:1) | L-Serine + CDP-1,2-ditetradec-7-enoylglycerol => CMP + 2 H+ + phosphatidylserine ditetradec-7-enoyl | cytosol | 2.7.8.8 | IKAFOJ_00770 | -
Phosphatidylserine decarboxylase (n-C14:1) | 2 H+ + phosphatidylserine ditetradec-7-enoyl => CO2 + phosphatidylethanolamine ditetradec-7-enoyl | cytosol | 4.1.1.65 | IKAFOJ_00775 | -
Phosphatidylserine syntase (n-C16:0) | L-Serine + CDP-1,2-dihexadecanoylglycerol => CMP + 2 H+ + phosphatidylserine dihexadecanoyl | cytosol | 2.7.8.8 | IKAFOJ_00770 | -
Phosphatidylserine decarboxylase (n-C16:0) | 2 H+ + phosphatidylserine dihexadecanoyl => CO2 + phosphatidylethanolamine dihexadecanoyl | cytosol | 4.1.1.65 | IKAFOJ_00775 | -
anteisoheptadecanoyl-CDPdiacylglycerol:sn-glycerol-3-phosphate 3-phosphatidyltransferase | Glycerol-3-phosphate + CDP-1,2-dianteisoheptadecanoylglycerol <=> CMP + Dianteisoheptadecanoylphosphatidylglycerophosphate | cytosol | 2.7.8.5 | IKAFOJ_02090 or IKAFOJ_02720 | -
anteisoheptadecanoyl-Phosphatidylglycerophosphate phosphohydrolase | H2O + Dianteisoheptadecanoylphosphatidylglycerophosphate => Phosphate + H+ + Dianteisoheptadecanoylphosphatidylglycerol | cytosol | 3.1.3.27 | IKAFOJ_00215 | -
Phosphatidylglycerol synthase (n-C14:0) | Glycerol-3-phosphate + CDP-1,2-ditetradecanoylglycerol <=> CMP + Phosphatidylglycerophosphate ditetradecanoyl | cytosol | 2.7.8.5 | IKAFOJ_02090 or IKAFOJ_02720 | -
phosphatidylglycerol phosphate phosphatase (n-C14:0) | H2O + Phosphatidylglycerophosphate ditetradecanoyl => Phosphate + H+ + Phosphatidylglycerol ditetradecanoyl | cytosol | 3.1.3.27 | IKAFOJ_00215 | -
isoheptadecanoyl-CDPdiacylglycerol:sn-glycerol-3-phosphate 3-phosphatidyltransferase | Glycerol-3-phosphate + CDP-1,2-diisoheptadecanoylglycerol <=> CMP + Diisoheptadecanoylphosphatidylglycerophosphate | cytosol | 2.7.8.5 | IKAFOJ_02090 or IKAFOJ_02720 | -
isoheptadecanoyl-Phosphatidylglycerophosphate phosphohydrolase | H2O + Diisoheptadecanoylphosphatidylglycerophosphate => Phosphate + H+ + Diisoheptadecanoylphosphatidylglycerol | cytosol | 3.1.3.27 | IKAFOJ_00215 | -
glycerol-3-phosphate acyltransferase (C16:0) | 2 H+ + Glycerol-3-phosphate + Palmitoyl-ACP => ACP + 1-hexadecanoyl-sn-glycerol 3-phosphate | cytosol | 2.3.1.15 | IKAFOJ_01250 | -
Lysophospholipase L1 (2-acylglycerophosphotidate, n-C16:1) (periplasm) | H2O + 1-hexadec-9-enoyl-sn-glycerol 3-phosphate <=> 2 H+ + Glycerol-3-phosphate + hexadecenoate | cytosol | 3.1.1.5 | IKAFOJ_02080 or IKAFOJ_03635 | -
isotetradecanoyl-CDPdiacylglycerol:sn-glycerol-3-phosphate 3-phosphatidyltransferase | Glycerol-3-phosphate + CDP-1,2-diisotetradecanoylglycerol <=> CMP + Diisotetradecanoylphosphatidylglycerophosphate | cytosol | 2.7.8.5 | IKAFOJ_02090 or IKAFOJ_02720 | -
isotetradecanoyl-Phosphatidylglycerophosphate phosphohydrolase | H2O + Diisotetradecanoylphosphatidylglycerophosphate => Phosphate + H+ + Diisotetradecanoylphosphatidylglycerol | cytosol | 3.1.3.27 | IKAFOJ_00215 | -
Lysophospholipase L1 (2-acylglycerophosphotidate, n-C14:0) (periplasm) | H2O + 1-tetradecanoyl-sn-glycerol 3-phosphate <=> H+ + Glycerol-3-phosphate + Myristic acid | cytosol | 3.1.1.5 | IKAFOJ_02080 or IKAFOJ_03635 | -
Phosphatidylglycerol synthase (n-C12:0) | Glycerol-3-phosphate + CDP-1,2-didodecanoylglycerol <=> CMP + Phosphatidylglycerophosphate didodecanoyl | cytosol | 2.7.8.5 | IKAFOJ_02090 or IKAFOJ_02720 | -
phosphatidylglycerol phosphate phosphatase (n-C14:0) | H2O + Phosphatidylglycerophosphate didodecanoyl => Phosphate + H+ + Phosphatidylglycerol didodecanoyl | cytosol | 3.1.3.27 | IKAFOJ_00215 | -
Phosphatidylglycerol synthase (n-C16:1) | Glycerol-3-phosphate + CDP-1,2-dihexadec-9-enoylglycerol <=> CMP + Phosphatidylglycerophosphate dihexadec-9-enoyl | cytosol | 2.7.8.5 | IKAFOJ_02090 or IKAFOJ_02720 | -
phosphatidylglycerol phosphate phosphatase (n-C16:1) | H2O + Phosphatidylglycerophosphate dihexadec-9-enoyl => Phosphate + H+ + Phosphatidylglycerol dihexadec-9-enoyl | cytosol | 3.1.3.27 | IKAFOJ_00215 | -
Lysophospholipase L2 (2-acylglycerophosphoethanolamine, n-C14:0) | H2O + 2-Acyl-sn-glycero-3-phosphoethanolamine tetradecanoyl <=> H+ + Glycerophosphoethanolamine + Myristic acid | cytosol | 3.1.1.5 | IKAFOJ_02080 or IKAFOJ_03635 | -
Lysophospholipase L1 (2-acylglycerophosphoethanolamine, n-C16:1) (periplasm) | H2O + 1-Acyl-sn-glycero-3-phosphoethanolamine hexadec-9-enoyl <=> H+ + Glycerophosphoethanolamine + hexadecenoate | cytosol | 3.1.1.5 | IKAFOJ_02080 or IKAFOJ_03635 | -
Lysophospholipase L2 (2-acylglycerophosphoethanolamine, n-C12:0) | H2O + 2-Acyl-sn-glycero-3-phosphoethanolamine dodecanoyl <=> H+ + Glycerophosphoethanolamine + ddca | cytosol | 3.1.1.5 | IKAFOJ_02080 or IKAFOJ_03635 | -
Lysophospholipase L1 (2-acylglycerophosphoethanolamine, n-C18:1) (periplasm) | H2O + L-2-Lysophosphatidylethanolamine <=> H+ + Glycerophosphoethanolamine + octadecenoate | cytosol | 3.1.1.5 | IKAFOJ_02080 or IKAFOJ_03635 | -
Lysophospholipase L2 (2-acylglycerophosphoethanolamine, n-C16:0) | H2O + 2-Acyl-sn-glycero-3-phosphoethanolamine (n-C16:0) <=> H+ + Palmitate + Glycerophosphoethanolamine | cytosol | 3.1.1.5 | IKAFOJ_02080 or IKAFOJ_03635 | -
Lysophospholipase L1 (2-acylglycerophosphoglycerol, n-C16:0) (periplasm) | H2O + 1-Acyl-sn-glycero-3-phosphoglycerol hexadecanoyl <=> H+ + Palmitate + Glycerophosphoglycerol | cytosol | 3.1.1.5 | IKAFOJ_02080 or IKAFOJ_03635 | -
Lysophospholipase L2 (2-acylglycerophosphoglycerol, n-C16:0) | H2O + 2-Acyl-sn-glycero-3-phosphoglycerol hexadecanoyl <=> H+ + Palmitate + Glycerophosphoglycerol | cytosol | 3.1.1.5 | IKAFOJ_02080 or IKAFOJ_03635 | -
Lysophospholipase L1 (2-acylglycerophosphoethanolamine, n-C16:0) (periplasm) | H2O + 1-Acyl-sn-glycero-3-phosphoethanolamine hexadecanoyl <=> H+ + Palmitate + Glycerophosphoethanolamine | cytosol | 3.1.1.5 | IKAFOJ_02080 or IKAFOJ_03635 | -
Lysophospholipase L2 (2-acylglycerophosphoethanolamine, n-C18:1) | H2O + 2-Acyl-sn-glycero-3-phosphoethanolamine octadec-11-enoyl <=> H+ + Glycerophosphoethanolamine + octadecenoate | cytosol | 3.1.1.5 | IKAFOJ_02080 or IKAFOJ_03635 | -
Lysophospholipase L2 (2-acylglycerophosphoethanolamine, n-C18:0) | H2O + 2-Acyl-sn-glycero-3-phosphoethanolamine (n-C18:0) <=> H+ + Glycerophosphoethanolamine + ocdca | cytosol | 3.1.1.5 | IKAFOJ_02080 or IKAFOJ_03635 | -
Lysophospholipase L1 (2-acylglycerophosphoethanolamine, n-C14:0) (periplasm) | H2O + 1-Acyl-sn-glycero-3-phosphoethanolamine tetradecanoyl <=> H+ + Glycerophosphoethanolamine + Myristic acid | cytosol | 3.1.1.5 | IKAFOJ_02080 or IKAFOJ_03635 | -
Lysophospholipase L1 (2-acylglycerophosphoethanolamine, n-C12:0) (periplasm) | H2O + 1-Acyl-sn-glycero-3-phosphoethanolamine dodecanoyl <=> H+ + Glycerophosphoethanolamine + ddca | cytosol | 3.1.1.5 | IKAFOJ_02080 or IKAFOJ_03635 | -
Lysophospholipase L1 (2-acylglycerophosphoethanolamine, n-C14:1) (periplasm) | H2O + 1-Acyl-sn-glycero-3-phosphoethanolamine tetradec-7-enoyl <=> H+ + Glycerophosphoethanolamine + tetradecenoate | cytosol | 3.1.1.5 | IKAFOJ_02080 or IKAFOJ_03635 | -
Lysophospholipase L2 (2-acylglycerophosphoethanolamine, n-C16:1) | H2O + 2-Acyl-sn-glycero-3-phosphoethanolamine hexadec-9-enoyl <=> H+ + Glycerophosphoethanolamine + hexadecenoate | cytosol | 3.1.1.5 | IKAFOJ_02080 or IKAFOJ_03635 | -
Lysophospholipase L1 (2-acylglycerophosphoglycerol, n-C16:1) (periplasm) | H2O + 1-Acyl-sn-glycero-3-phosphoglycerol hexadec-9-enoyl <=> H+ + Glycerophosphoglycerol + hexadecenoate | cytosol | 3.1.1.5 | IKAFOJ_02080 or IKAFOJ_03635 | -
Glycerophosphodiester phosphodiesterase (Glycerophosphoglycerol) | H2O + Glycerophosphoglycerol => H+ + Glycerol-3-phosphate + Glycerol | cytosol | 3.1.4.46 | IKAFOJ_10920 | -
Lysophospholipase L2 (2-acylglycerophosphoglycerol, n-C12:0) | H2O + 2-Acyl-sn-glycero-3-phosphoglycerol dodecanoyl <=> H+ + ddca + Glycerophosphoglycerol | cytosol | 3.1.1.5 | IKAFOJ_02080 or IKAFOJ_03635 | -
Lysophospholipase L1 (2-acylglycerophosphoglycerol, n-C12:0) (periplasm) | H2O + 1-Acyl-sn-glycero-3-phosphoglycerol dodecanoyl <=> H+ + ddca + Glycerophosphoglycerol | cytosol | 3.1.1.5 | IKAFOJ_02080 or IKAFOJ_03635 | -
Lysophospholipase L1 (2-acylglycerophosphoglycerol, n-C18:0) (periplasm) | H2O + 1-Acyl-sn-glycero-3-phosphoglycerol octadecanoyl <=> H+ + ocdca + Glycerophosphoglycerol | cytosol | 3.1.1.5 | IKAFOJ_02080 or IKAFOJ_03635 | -
Lysophospholipase L2 (2-acylglycerophosphoglycerol, n-C18:0) | H2O + 2-Acyl-sn-glycero-3-phosphoglycerol octadecanoyl <=> H+ + ocdca + Glycerophosphoglycerol | cytosol | 3.1.1.5 | IKAFOJ_02080 or IKAFOJ_03635 | -
Lysophospholipase L1 (2-acylglycerophosphoglycerol, n-C14:1) (periplasm) | H2O + 1-Acyl-sn-glycero-3-phosphoglycerol tetradec-7-enoyl <=> H+ + Glycerophosphoglycerol + tetradecenoate | cytosol | 3.1.1.5 | IKAFOJ_02080 or IKAFOJ_03635 | -
Lysophospholipase L2 (2-acylglycerophosphoglycerol, n-C14:0) | H2O + 2-Acyl-sn-glycero-3-phosphoglycerol tetradecanoyl <=> H+ + Glycerophosphoglycerol + Myristic acid | cytosol | 3.1.1.5 | IKAFOJ_02080 or IKAFOJ_03635 | -
Lysophospholipase L2 (2-acylglycerophosphoglycerol, n-C18:1) | H2O + 2-Acyl-sn-glycero-3-phosphoglycerol octadec-11-enoyl <=> H+ + Glycerophosphoglycerol + octadecenoate | cytosol | 3.1.1.5 | IKAFOJ_02080 or IKAFOJ_03635 | -
Lysophospholipase L1 (2-acylglycerophosphoglycerol, n-C14:0) (periplasm) | H2O + 1-Acyl-sn-glycero-3-phosphoglycerol tetradecanoyl <=> H+ + Glycerophosphoglycerol + Myristic acid | cytosol | 3.1.1.5 | IKAFOJ_02080 or IKAFOJ_03635 | -
Lysophospholipase L1 (2-acylglycerophosphoglycerol, n-C18:1) (periplasm) | H2O + 1-Acyl-sn-glycero-3-phosphoglycerol octadec-11-enoyl <=> H+ + Glycerophosphoglycerol + octadecenoate | cytosol | 3.1.1.5 | IKAFOJ_02080 or IKAFOJ_03635 | -
Lysophospholipase L2 (2-acylglycerophosphoglycerol, n-C16:1) | H2O + 2-Acyl-sn-glycero-3-phosphoglycerol hexadec-9-enoyl <=> H+ + Glycerophosphoglycerol + hexadecenoate | cytosol | 3.1.1.5 | IKAFOJ_02080 or IKAFOJ_03635 | -
fatty-acid--CoA ligase (hexadecenoate), peroxisomal | ATP + CoA + hexadecenoate => PPi + AMP + Hexadecenoyl-CoA | cytosol | - | IKAFOJ_08045 | -
fatty-acid--CoA ligase (octadecenoate) | ATP + CoA + octadecenoate => PPi + AMP + Octadecenoyl-CoA | cytosol | - | IKAFOJ_08045 | -
aminopeptidase | H2O + gly-asp-L <=> Glycine + L-Aspartate | cytosol | 3.4.13.18 | IKAFOJ_11380 or IKAFOJ_11695 or IKAFOJ_07870 | -
Gly-Phe aminopeptidase | H2O + Gly-Phe <=> Glycine + L-Phenylalanine | cytosol | 3.4.11.2 | IKAFOJ_11380 or IKAFOJ_11695 or IKAFOJ_07870 | -
aminopeptidase | H2O + L-alanylglycine <=> Glycine + L-Alanine | cytosol | 3.4.13.18 | IKAFOJ_11380 or IKAFOJ_11695 or IKAFOJ_07870 | -
Gly-Try aminopeptidase | H2O + Gly-Tyr <=> Glycine + L-Tyrosine | cytosol | 3.4.11.2 | IKAFOJ_11380 or IKAFOJ_11695 or IKAFOJ_07870 | -
aminopeptidase | H2O + Gly-Gln <=> Glycine + L-Glutamine | cytosol | 3.4.13.18 | IKAFOJ_11380 or IKAFOJ_11695 or IKAFOJ_07870 | -
Gly-Cys aminopeptidase | H2O + Gly-Cys <=> Glycine + L-Cysteine | cytosol | 3.4.11.2 | IKAFOJ_11380 or IKAFOJ_11695 or IKAFOJ_07870 | -
methionyl aminopeptidase | H2O + gly-glu-L <=> L-Glutamate + Glycine | cytosol | - | IKAFOJ_11380 or IKAFOJ_11695 or IKAFOJ_07870 | -
10-Formyltetrahydrofolate:L-glutamate ligase (ADP-forming) | ATP + L-Glutamate + 10-Formyltetrahydrofolate => ADP + Phosphate + H+ + 10-Formyl-THF-L-glutamate | cytosol | 6.3.2.12, 6.3.2.17 | (IKAFOJ_04325 or IKAFOJ_11040) and (IKAFOJ_04325 or IKAFOJ_11040) | -
methionyl aminopeptidase | H2O + ala-L-glu-L <=> L-Glutamate + L-Alanine | cytosol | - | IKAFOJ_11380 or IKAFOJ_11695 or IKAFOJ_07870 | -
methionyl aminopeptidase | H2O + ala-L-Thr-L <=> L-Alanine + L-Threonine | cytosol | - | IKAFOJ_11380 or IKAFOJ_11695 or IKAFOJ_07870 | -
aminopeptidase | H2O + Ala-Gln <=> L-Alanine + L-Glutamine | cytosol | 3.4.13.18 | IKAFOJ_07870 | -
aminopeptidase | H2O + ala-L-asp-L <=> L-Alanine + L-Aspartate | cytosol | 3.4.13.18 | IKAFOJ_11380 or IKAFOJ_11695 or IKAFOJ_07870 | -
aminopeptidase | H2O + Ala-His <=> L-Alanine + L-Histidine | cytosol | 3.4.13.18 | IKAFOJ_11380 or IKAFOJ_11695 or IKAFOJ_07870 | -
methionyl aminopeptidase | H2O + H+ + met-L-ala-L <=> L-Alanine + L-Methionine | cytosol | - | IKAFOJ_11380 or IKAFOJ_11695 or IKAFOJ_07870 | -
L-methionine:thioredoxin-disulfide S-oxidoreductase [L-methionine (R)-S-oxide-forming] | H2O + L-Methionine + trdox <=> trdrd + L-Methionine (R)-S-oxide | cytosol | 1.8.4.14 | IKAFOJ_05385 | -
O3-acetyl-L-serine:thiosulfate 2-amino-2-carboxyethyltransferase (reducing, L-cysteine-forming) | H2S2O3 + O-Acetyl-L-serine + trdrd => Acetate + H+ + Sulfite + L-Cysteine + trdox | cytosol | 2.5.1.47, 2.5.1.49 | IKAFOJ_02900 | -
7-mercaptoheptanoate synthase | 7-oxoheptanoic acid + NADH + H+ + L-Cysteine => 7-mercaptoheptanoic acid + NAD + L-Serine | cytosol | - | - | -
hydrogen peroxide reductase (thioredoxin) | H2O2 + trdrd => 2 H2O + trdox | cytosol | 1.11.1.- | IKAFOJ_09710 | -
aminopeptidase | H2O + Gly-Met <=> Glycine + L-Methionine | cytosol | 3.4.13.18 | IKAFOJ_11380 or IKAFOJ_11695 or IKAFOJ_07870 | -
Gly-Leu aminopeptidase | H2O + Gly-Leu <=> Glycine + L-Leucine | cytosol | 3.4.11.2 | IKAFOJ_11380 or IKAFOJ_11695 or IKAFOJ_07870 | -
methionyl aminopeptidase | H2O + gly-asn-L <=> Glycine + L-Asparagine | cytosol | - | IKAFOJ_11380 or IKAFOJ_11695 or IKAFOJ_07870 | -
1-tetradecanoyl-sn-glycerol 3-phosphate O-acyltransferase (n-C14:0) | H+ + Myristoyl-ACP + 1-tetradecanoyl-sn-glycerol 3-phosphate => ACP + 1,2-ditetradecanoyl-sn-glycerol 3-phosphate | cytosol | 2.3.1.51 | IKAFOJ_03295 | -
CDP-diacylglycerol synthetase (n-C14:0) | CTP + 1,2-ditetradecanoyl-sn-glycerol 3-phosphate => PPi + H+ + CDP-1,2-ditetradecanoylglycerol | cytosol | 2.7.7.41 | IKAFOJ_06120 | -
Lactose galactohydrolase | H2O + LACT <=> D-Glucose + Galactose | cytosol | 3.2.1.108, 3.2.1.23 | IKAFOJ_05050 or IKAFOJ_11790 | -
Maltodextrin glucosidase (maltopentaose) | H2O + Maltopentaose <=> D-Glucose + Maltotetraose | cytosol | - | IKAFOJ_00515 | -
Maltodextrin glucosidase (maltohexaose) | H2O + Maltohexaose <=> D-Glucose + Maltopentaose | cytosol | - | IKAFOJ_00515 | -
beta-glucosidase (methyl-alpha-D-glucoside) | H2O + alpha-Methyl-D-glucoside <=> D-Glucose + Methanol | cytosol | 3.2.1.21 | IKAFOJ_00970 or IKAFOJ_00975 | -
beta-glucosidase | H2O + beta-Methylglucoside <=> D-Glucose + Methanol | cytosol | 3.2.1.21 | IKAFOJ_00970 or IKAFOJ_00975 | -
Amylomaltase (maltohexaose) | Maltose + Maltohexaose <=> D-Glucose + Maltoheptaose | cytosol | 2.4.1.25 | IKAFOJ_05445 | -
Maltodextrin phosphorylase (maltopentaose) | Phosphate + Maltopentaose <=> Glucose-1-phosphate + Maltotetraose | cytosol | - | IKAFOJ_09090 | -
1,4-alpha-glucan-branching enzyme | Phosphate + Glycogen <=> Glucose-1-phosphate + glycogen(n-1) | cytosol | - | IKAFOJ_09090 | -
Maltodextrin phosphorylase (maltohexaose) | Phosphate + Maltohexaose <=> Glucose-1-phosphate + Maltopentaose | cytosol | - | IKAFOJ_09090 | -
glycogen synthase (ADPGlc) | ADPglucose + glycogen(n-1) <=> ADP + Glycogen | cytosol | 2.4.1.21 | IKAFOJ_11000 | -
Methyltransferase | S-Adenosyl-L-methionine + Tetrahydropteroyltri-L-glutamate => S-Adenosyl-homocysteine + H+ + 5-Methyltetrahydropteroyltri-L-glutamate | cytosol | 2.1.1.- | IKAFOJ_03810 | -
diacylglycerol kinase (n-C14:1) | ATP + 1,2-Diacyl-sn-glycerol ditetradec-7-enoyl => ADP + 1,2-ditetradec-7-enoyl-sn-glycerol 3-phosphate | cytosol | 2.7.1.107 | IKAFOJ_01845 or IKAFOJ_08600 | -
CDP-diacylglycerol synthetase (n-C14:1) | CTP + 1,2-ditetradec-7-enoyl-sn-glycerol 3-phosphate => PPi + H+ + CDP-1,2-ditetradec-7-enoylglycerol | cytosol | 2.7.7.41 | IKAFOJ_06120 | -